A KEGG organism pathway
Organism: Chlamydia trachomatis Sweden2 (Prokaryotes > Bacteria > Chlamydiota > Chlamydia)
Projected from a reference pathway through KEGG orthologs, so not all of it need apply to this organism.

[Genes]
* mutS (SW2_8041): DNA mismatch repair protein [K03555]
* mutL (SW2_5851): DNA mismatch repair protein [K03572]
* uvrD (SW2_6191): DNA helicase [K03657; EC 5.6.2.4]
* xseA (SW2_3321): exodeoxyribonuclease VII large subunit [K03601; EC 3.1.11.6]
* xseB (SW2_3331): exodeoxyribonuclease VII small subunit [K03602; EC 3.1.11.6]
* recJ (SW2_4561): single-stranded-DNA-specific exonuclease [K07462; EC 3.1.-.-]
* ssb (SW2_0451): single-strand DNA binding protein [K03111]
* dnaE (SW2_5551): DNA polymerase III alpha subunit [K02337; EC 2.7.7.7]
* dnaN (SW2_0761): DNA polymerase III, beta chain [K02338; EC 2.7.7.7]
* dnaX (SW2_1881): DNA polymerase III subunit gamma/tau [K02343; EC 2.7.7.7]
* dnaX (SW2_3381): DNA polymerase III subunit gamma/tau [K02343; EC 2.7.7.7]
* SW2_0481: conserved hypothetical protein [K02340; EC 2.7.7.7]
* dnaQ2 (SW2_5461): DNA polymerase III, epsilon chain [K02342; EC 2.7.7.7]
* dnaQ (SW2_2631): DNA polymerase III, epsilon chain [K02342; EC 2.7.7.7]
* dnlJ (SW2_1471): NAD-dependent DNA ligase [K01972; EC 6.5.1.2]

This pathway is Mismatch repair - Chlamydia trachomatis Sweden2.
KEGG pathway csw03430
Class: Genetic Information Processing > Replication and repair
